A KEGG organism pathway
Organism: Augochlora pura (Eukaryotes > Animals > Insects > Hymenoptera)
The steps and any description are KEGG's general ones. This genome's genes are matched to them by orthology.
Only part of this genome's gene assignments is listed here.

Reaction sequence 1
1) beta-D-Glucose 6-phosphate <=> D-Glucono-1,5-lactone 6-phosphate. beta-D-Glucose 6-phosphate + NADP+ <=> D-Glucono-1,5-lactone 6-phosphate + NADPH + H+ (R02736, EC 1.1.1.363, 1.1.1.49). Catalysed by glucose-6-phosphate 1-dehydrogenase: Zw (144476294). Alternatively: beta-D-Glucose 6-phosphate + NAD+ <=> D-Glucono-1,5-lactone 6-phosphate + NADH + H+ (R10907, EC 1.1.1.363). Catalysed by glucose-6-phosphate 1-dehydrogenase: Zw.
2) D-Glucono-1,5-lactone 6-phosphate <=> 6-Phospho-D-gluconate. D-Glucono-1,5-lactone 6-phosphate + H2O <=> 6-Phospho-D-gluconate (R02035, EC 3.1.1.31). Catalysed by 6-phosphogluconolactonase: Pgls (144471918).
3) 6-Phospho-D-gluconate <=> D-Ribulose 5-phosphate. 6-Phospho-D-gluconate + NADP+ <=> D-Ribulose 5-phosphate + CO2 + NADPH + H+ (R01528, EC 1.1.1.44). Catalysed by 6-phosphogluconate dehydrogenase: Pgd (144477296). Alternatively: 6-Phospho-D-gluconate + NAD+ <=> D-Ribulose 5-phosphate + CO2 + NADH + H+ (R10221, EC 1.1.1.343). Catalysed by 6-phosphogluconate dehydrogenase: Pgd.

Further reactions
Acetyl-CoA <=> Malonyl-CoA. ATP + Acetyl-CoA + HCO3- <=> ADP + Orthophosphate + Malonyl-CoA (R00742, EC 6.4.1.2). Catalysed by acetyl-CoA carboxylase / biotin carboxylase 1: Acc (144477367).
Fumarate <=> (S)-Malate. (S)-Malate <=> Fumarate + H2O (R01082, EC 4.2.1.2). Catalysed by fumarate hydratase, class II: 144471821.
Pyruvate <=> Oxaloacetate. ATP + Pyruvate + HCO3- <=> ADP + Orthophosphate + Oxaloacetate (R00344, EC 6.4.1.1). Catalysed by pyruvate carboxylase: Pcb (144470265).
Oxaloacetate <=> (S)-Malate. (S)-Malate + NAD+ <=> Oxaloacetate + NADH + H+ (R00342, EC 1.1.1.37). Catalysed by malate dehydrogenase: Mdh1 (144470487); malate dehydrogenase: Mdh2 (144470373).
2-Oxoglutarate <=> Isocitrate. Isocitrate + NADP+ <=> 2-Oxoglutarate + CO2 + NADPH + H+ (R00267, EC 1.1.1.42). Catalysed by isocitrate dehydrogenase: Idh (144474680).
Citrate <=> Acetyl-CoA. ATP + Citrate + CoA <=> ADP + Orthophosphate + Acetyl-CoA + Oxaloacetate (R00352, EC 2.3.3.8). Catalysed by ATP citrate (pro-S)-lyase: Atpcl (144468481).
Isocitrate <=> Oxalosuccinate. Isocitrate + NADP+ <=> Oxalosuccinate + NADPH + H+ (R01899, EC 1.1.1.42). Catalysed by isocitrate dehydrogenase: Idh.
Oxalosuccinate <=> 2-Oxoglutarate. Oxalosuccinate <=> 2-Oxoglutarate + CO2 (R00268, EC 1.1.1.42). Catalysed by isocitrate dehydrogenase: Idh.
2-Oxoglutarate <=> L-Glutamate. L-Glutamate + NADP+ + H2O <=> 2-Oxoglutarate + Ammonia + NADPH + H+ (R00248, EC 1.4.1.3). Catalysed by glutamate dehydrogenase (NAD(P)+): Gdh (144468497).
3-Phospho-D-glycerate <=> 3-Phospho-D-glyceroyl phosphate. ATP + 3-Phospho-D-glycerate <=> ADP + 3-Phospho-D-glyceroyl phosphate (R01512, EC 2.7.2.3). Catalysed by phosphoglycerate kinase: Pgk (144477255).
3-Phospho-D-glyceroyl phosphate <=> D-Glyceraldehyde 3-phosphate. D-Glyceraldehyde 3-phosphate + Orthophosphate + NAD+ <=> 3-Phospho-D-glyceroyl phosphate + NADH + H+ (R01061, EC 1.2.1.12). Catalysed by glyceraldehyde 3-phosphate dehydrogenase (phosphorylating): 144471764.
D-Glyceraldehyde 3-phosphate <=> Glycerone phosphate (R01015, EC 5.3.1.1). Catalysed by triosephosphate isomerase (TIM): Tpi (144477081).
D-Glyceraldehyde 3-phosphate + Glycerone phosphate <=> D-Fructose 1,6-bisphosphate. D-Fructose 1,6-bisphosphate <=> Glycerone phosphate + D-Glyceraldehyde 3-phosphate (R01068, EC 4.1.2.13). Catalysed by fructose-bisphosphate aldolase, class I: Ald1 (144472178).
D-Erythrose 4-phosphate + Glycerone phosphate <=> Sedoheptulose 1,7-bisphosphate. Sedoheptulose 1,7-bisphosphate <=> Glycerone phosphate + D-Erythrose 4-phosphate (R01829, EC 4.1.2.13). Catalysed by fructose-bisphosphate aldolase, class I: Ald1.
D-Ribose 5-phosphate <=> D-Ribulose 5-phosphate (R01056, EC 5.3.1.6). Catalysed by ribose 5-phosphate isomerase A: Rpi (144468195).
Acetate <=> Acetyl-CoA. ATP + Acetate + CoA <=> AMP + Diphosphate + Acetyl-CoA (R00235, EC 6.2.1.1). Catalysed by acetyl-CoA synthetase: Accoas (144473132).
(2R)-3-Sulfolactate <=> 3-Sulfopyruvate. (2R)-3-Sulfolactate + NAD+ <=> 3-Sulfopyruvate + NADH + H+ (R07136, EC 1.1.1.37). Catalysed by malate dehydrogenase: Mdh1; malate dehydrogenase: Mdh2.
3-Oxopropanoate <=> Acetyl-CoA. 3-Oxopropanoate + CoA + NAD+ <=> Acetyl-CoA + CO2 + NADH + H+ (R00705, EC 1.2.1.18, 1.2.1.27). Catalysed by malonate-semialdehyde dehydrogenase (acetylating) / methylmalonate-semialdehyde dehydrogenase: 144470006.
3-Oxopropanoate <=> Acetyl-CoA. 3-Oxopropanoate + CoA + NADP+ <=> Acetyl-CoA + CO2 + NADPH + H+ (R00706, EC 1.2.1.18). Catalysed by malonate-semialdehyde dehydrogenase (acetylating) / methylmalonate-semialdehyde dehydrogenase: 144470006.
D-Fructose 6-phosphate <=> D-Fructose 1,6-bisphosphate. ATP + D-Fructose 6-phosphate <=> ADP + D-Fructose 1,6-bisphosphate (R00756, EC 2.7.1.11). Catalysed by 6-phosphofructokinase 1: Pfk (144471447).
Succinate <=> Succinyl-CoA. ITP + Succinate + CoA <=> IDP + Orthophosphate + Succinyl-CoA (R00727, EC 6.2.1.4). Catalysed by succinyl-CoA synthetase alpha subunit: Scsalpha1 (144469930); succinyl-CoA synthetase beta subunit: 144473997.
Fumarate + Acetoacetate <=> 4-Fumarylacetoacetate. Acetoacetate + Fumarate <=> 4-Fumarylacetoacetate + H2O (R01364, EC 3.7.1.2). Catalysed by fumarylacetoacetase: Faa (144467810).
Pyruvate <=> Phosphoenolpyruvate. ATP + Pyruvate <=> ADP + Phosphoenolpyruvate (R00200, EC 2.7.1.40). Catalysed by pyruvate kinase: 144469760.
Pyruvate <=> Acetyl-CoA. Pyruvate + CoA + NAD+ <=> Acetyl-CoA + CO2 + NADH + H+ (R00209, EC 1.2.1.104). Catalysed by pyruvate dehydrogenase E1 component subunit beta: Pdhb (144475760); dihydrolipoyl dehydrogenase: 144476989.
L-Glutamate <=> L-Glutamine. 2 L-Glutamate + NAD+ <=> L-Glutamine + 2-Oxoglutarate + NADH + H+ (R00093, EC 1.4.1.14). Catalysed by glutamate synthase (NADH): 144474160.
L-Glutamate <=> 2-Oxoglutarate. L-Glutamate + NAD+ + H2O <=> 2-Oxoglutarate + Ammonia + NADH + H+ (R00243, EC 1.4.1.3). Catalysed by glutamate dehydrogenase (NAD(P)+): Gdh.
2-Oxoglutarate <=> Succinyl-CoA. 2-Oxoglutarate + CoA + NAD+ <=> Succinyl-CoA + CO2 + NADH + H+ (R08549, EC 1.2.1.105). Catalysed by 2-oxoglutarate dehydrogenase E1 component: Nc73ef (144471815); dihydrolipoyl dehydrogenase: 144476989.
L-Glutamate <=> 4-Aminobutanoate. L-Glutamate <=> 4-Aminobutanoate + CO2 (R00261, EC 4.1.1.15). Catalysed by glutamate decarboxylase: Gad1 (144467636).
5-Aminolevulinate <=> Porphobilinogen. 2 5-Aminolevulinate <=> Porphobilinogen + 2 H2O (R00036, EC 4.2.1.24). Catalysed by porphobilinogen synthase: Pbgs (144474521).
Porphobilinogen <=> Hydroxymethylbilane. 4 Porphobilinogen + H2O <=> Hydroxymethylbilane + 4 Ammonia (R00084, EC 2.5.1.61). Catalysed by hydroxymethylbilane synthase: L(3)02640 (144475679).
Isocitrate <=> 2-Oxoglutarate. Isocitrate + NAD+ <=> 2-Oxoglutarate + CO2 + NADH + H+ (R00709, EC 1.1.1.41). Catalysed by isocitrate dehydrogenase (NAD+): Idh3b (144476182), Idh3g (144477222), Idh3a (144478523).
D-Ribose 5-phosphate <=> 5-Phospho-alpha-D-ribose 1-diphosphate. ATP + D-Ribose 5-phosphate <=> AMP + 5-Phospho-alpha-D-ribose 1-diphosphate (R01049, EC 2.7.6.1). Catalysed by ribose-phosphate pyrophosphokinase: Prps (144472125).
2-Phospho-D-glycerate <=> 3-Phospho-D-glycerate (R01518, EC 5.4.2.11). Catalysed by 2,3-bisphosphoglycerate-dependent phosphoglycerate mutase: Pglym78 (144467805).
4-Maleylacetoacetate <=> 4-Fumarylacetoacetate (R03181, EC 5.2.1.2). Catalysed by maleylacetoacetate isomerase: 144469303.
S-(Hydroxymethyl)glutathione <=> S-Formylglutathione. S-(Hydroxymethyl)glutathione + NAD+ <=> S-Formylglutathione + NADH + H+ (R06983, EC 1.1.1.284). Catalysed by S-(hydroxymethyl)glutathione dehydrogenase / alcohol dehydrogenase: Fdh (144469684).
Xanthine <=> Urate. Xanthine + NAD+ + H2O <=> Urate + NADH + H+ (R02103, EC 1.17.1.4). Catalysed by xanthine dehydrogenase/oxidase: Ry (144468291).
Ammonia <=> L-Glutamine. ATP + L-Glutamate + Ammonia <=> ADP + Orthophosphate + L-Glutamine (R00253, EC 6.3.1.2). Catalysed by glutamine synthetase: Gs2 (144470759).
UDP-glucose <=> UDP-glucuronate. UDP-glucose + H2O + 2 NAD+ <=> UDP-glucuronate + 2 NADH + 2 H+ (R00286, EC 1.1.1.22). Catalysed by UDPglucose 6-dehydrogenase: Sgl (144478358).
Ethanol <=> Acetaldehyde. Ethanol + NAD+ <=> Acetaldehyde + NADH + H+ (R00754, EC 1.1.1.1). Catalysed by S-(hydroxymethyl)glutathione dehydrogenase / alcohol dehydrogenase: Fdh.
D-Fructose 1-phosphate <=> Glycerone phosphate. D-Fructose 1-phosphate <=> Glycerone phosphate + D-Glyceraldehyde (R02568, EC 4.1.2.13). Catalysed by fructose-bisphosphate aldolase, class I: Ald1.
alpha-D-Glucose <=> beta-D-Glucose (R01602, EC 5.1.3.3). Catalysed by aldose 1-epimerase: 144475098.
beta-D-Glucose <=> beta-D-Glucose 6-phosphate. ATP + beta-D-Glucose <=> ADP + beta-D-Glucose 6-phosphate (R01600, EC 2.7.1.1). Catalysed by hexokinase: 144469481, Hex-a (144477719).
alpha-D-Glucose <=> alpha-D-Glucose 6-phosphate. ATP + alpha-D-Glucose <=> ADP + alpha-D-Glucose 6-phosphate (R01786, EC 2.7.1.1). Catalysed by hexokinase: 144469481, Hex-a.
D-Glucose 1-phosphate <=> alpha-D-Glucose 6-phosphate (R00959, EC 5.4.2.2). Catalysed by phosphoglucomutase: Pgm1 (144468147).
(S)-Lactate <=> Pyruvate. (S)-Lactate + NAD+ <=> Pyruvate + NADH + H+ (R00703, EC 1.1.1.27). Catalysed by L-lactate dehydrogenase: 144472631.
trans-3-Chloro-2-propene-1-ol <=> trans-3-Chloroallyl aldehyde. trans-3-Chloro-2-propene-1-ol + NAD+ <=> trans-3-Chloroallyl aldehyde + NADH + H+ (R05233, EC 1.1.1.1). Catalysed by S-(hydroxymethyl)glutathione dehydrogenase / alcohol dehydrogenase: Fdh.
cis-3-Chloro-2-propene-1-ol <=> cis-3-Chloroallyl aldehyde. cis-3-Chloro-2-propene-1-ol + NAD+ <=> cis-3-Chloroallyl aldehyde + NADH + H+ (R05234, EC 1.1.1.1). Catalysed by S-(hydroxymethyl)glutathione dehydrogenase / alcohol dehydrogenase: Fdh.
1-Hydroxymethylnaphthalene <=> 1-Naphthaldehyde. 1-Hydroxymethylnaphthalene + NAD+ <=> 1-Naphthaldehyde + NADH + H+ (R06917, EC 1.1.1.1). Catalysed by S-(hydroxymethyl)glutathione dehydrogenase / alcohol dehydrogenase: Fdh.
(2-Naphthyl)methanol <=> 2-Naphthaldehyde. (2-Naphthyl)methanol + NAD+ <=> 2-Naphthaldehyde + NADH + H+ (R06927, EC 1.1.1.1). Catalysed by S-(hydroxymethyl)glutathione dehydrogenase / alcohol dehydrogenase: Fdh.

The pathway described above: Microbial metabolism in diverse environments - Augochlora pura
KEGG pathway apur01120
Class: Pathway map

Modules complete in this genome
Pentose phosphate pathway, oxidative phase, glucose-6P => ribulose-5P (M00006)
Pentose phosphate pathway, non-oxidative phase, fructose-6P => ribose-5P (M00007)
